Ubiquinone and other terpenoid-quinone biosynthesis in Anaerotruncus colihominis (metagenomic species pangenome msp_0522)
Subsystem of Gut microbiome atlas model msp_0522, a genome-scale metabolic model of Anaerotruncus colihominis (metagenomic species pangenome msp_0522). It holds 9 reactions.
The model file names no subsystems; reactions are grouped by the subsystem or pathway that their identifiers have in BiGG, VMH, KEGG or MetaCyc, so a group may be only a fragment of its pathway.

1. L-Tyrosine:2-oxoglutarate aminotransferase, EC 2.6.1.1, 2.6.1.1, 2.6.1.9, 2.6.1.5, 2.6.1.57, 2.6.1.9
   2-Oxoglutarate + L-Tyrosine ⇌ L-Glutamate + p-hydroxyphenylpyruvate  (cytosol)

2. O-Succinylbenzoate:CoA ligase (AMP-forming), EC 6.2.1.26
   ATP + CoA + H+ + Succinylbenzoate → PPi + AMP + Succinylbenzoyl-CoA  (cytosol)

3. rxn05024, EC 4.1.3.36
   H+ + Succinylbenzoyl-CoA → H2O + 1,4-Dihydroxy-2-naphthoyl-CoA  (cytosol)

4. rxn03397, EC 2.1.1.-
   S-Adenosyl-L-methionine + 2-Octaprenyl-6-methoxy-1,4-benzoquinone → S-Adenosyl-homocysteine + H+ + 2-Octaprenyl-3-methyl-6-methoxy-1,4-benzoquinone  (cytosol)

5. rxn04674, EC 2.1.1.-
   S-Adenosyl-L-methionine + Demethylphylloquinone → S-Adenosyl-homocysteine + H+ + Vitamin K1  (cytosol)

6. S-adenosyl-L-methionine:gamma-tocopherol 5-O-methyltransferase, EC 2.1.1.95
   S-Adenosyl-L-methionine + gamma-Tocopherol → S-Adenosyl-homocysteine + H+ + Vitamin E  (cytosol)

7. s-adenosylmethione:2-demethylmenaquinol methyltransferase, EC 2.1.1.-
   S-Adenosyl-L-methionine + H+ + 2dmmq7 → S-Adenosyl-homocysteine + mql7  (cytosol)

8. rxn07332, EC 2.1.1.-, 2.1.1.295
   S-Adenosyl-L-methionine + 2-Methyl-6-phytylquinol → S-Adenosyl-homocysteine + H+ + 2,3-Dimethyl-5-phytylquinol  (cytosol)

9. rxn07335, EC 2.1.1.95
   S-Adenosyl-L-methionine + delta-Tocopherol → S-Adenosyl-homocysteine + H+ + beta-Tocopherol  (cytosol)